Pathway: Fatty acid metabolism - Chlamydia muridarum Nigg3 clone G28.38.1
KEGG pathway cmg01212
Organism: Chlamydia muridarum Nigg3 clone G28.38.1 (Prokaryotes > Bacteria > Chlamydiota > Chlamydia)
The steps and any description are KEGG's general ones. This genome's genes are matched to them by orthology.
Class: Pathway map

Fatty acid biosynthesis, elongation (module M00083, complete in this genome)
1. Acetyl-[acyl-carrier protein] + Malonyl-[acyl-carrier protein] => Acetoacetyl-[acp]. Acetyl-[acyl-carrier protein] + Malonyl-[acyl-carrier protein] <=> Acetoacetyl-[acp] + CO2 + Acyl-carrier protein (R04355, EC 2.3.1.179). Catalysed by 3-oxoacyl-[acyl-carrier-protein] synthase II: NC81_00795.
2. Acetoacetyl-[acp] => (3R)-3-Hydroxybutanoyl-[acyl-carrier protein]. (3R)-3-Hydroxybutanoyl-[acyl-carrier protein] + NADP+ <=> Acetoacetyl-[acp] + NADPH + H+ (R04533, EC 1.1.1.100). Catalysed by 3-oxoacyl-[acyl-carrier protein] reductase: NC81_02575.
3. (3R)-3-Hydroxybutanoyl-[acyl-carrier protein] => But-2-enoyl-[acyl-carrier protein]. (3R)-3-Hydroxybutanoyl-[acyl-carrier protein] <=> But-2-enoyl-[acyl-carrier protein] + H2O (R04428, EC 4.2.1.59). Catalysed by 3-hydroxyacyl-[acyl-carrier-protein] dehydratase: NC81_04155.
4. But-2-enoyl-[acyl-carrier protein] => Butyryl-[acp]. Butyryl-[acp] + NAD+ <=> But-2-enoyl-[acyl-carrier protein] + NADH + H+ (R04429, EC 1.3.1.9). Catalysed by enoyl-[acyl-carrier protein] reductase I: NC81_01885. Alternatively: Butyryl-[acp] + NADP+ <=> But-2-enoyl-[acyl-carrier protein] + NADPH + H+ (R04430, EC 1.3.1.10). Catalysed by enoyl-[acyl-carrier protein] reductase I: NC81_01885.
5. Butyryl-[acp] + Malonyl-[acyl-carrier protein] => 3-Oxohexanoyl-[acp]. Butyryl-[acp] + Malonyl-[acyl-carrier protein] <=> 3-Oxohexanoyl-[acp] + CO2 + Acyl-carrier protein (R04952, EC 2.3.1.179). Catalysed by 3-oxoacyl-[acyl-carrier-protein] synthase II: NC81_00795.
6. 3-Oxohexanoyl-[acp] => (3R)-3-Hydroxyhexanoyl-[acyl-carrier protein]. (3R)-3-Hydroxyhexanoyl-[acyl-carrier protein] + NADP+ <=> 3-Oxohexanoyl-[acp] + NADPH + H+ (R04953, EC 1.1.1.100). Catalysed by 3-oxoacyl-[acyl-carrier protein] reductase: NC81_02575.
7. (3R)-3-Hydroxyhexanoyl-[acyl-carrier protein] => trans-Hex-2-enoyl-[acp]. (3R)-3-Hydroxyhexanoyl-[acyl-carrier protein] <=> trans-Hex-2-enoyl-[acp] + H2O (R04954, EC 4.2.1.59). Catalysed by 3-hydroxyacyl-[acyl-carrier-protein] dehydratase: NC81_04155.
8. trans-Hex-2-enoyl-[acp] => Hexanoyl-[acp]. Hexanoyl-[acp] + NAD+ <=> trans-Hex-2-enoyl-[acp] + NADH + H+ (R04955, EC 1.3.1.9). Catalysed by enoyl-[acyl-carrier protein] reductase I: NC81_01885. Alternatively: Hexanoyl-[acp] + NADP+ <=> trans-Hex-2-enoyl-[acp] + NADPH + H+ (R04956, EC 1.3.1.10). Catalysed by enoyl-[acyl-carrier protein] reductase I: NC81_01885.
9. Hexanoyl-[acp] + Malonyl-[acyl-carrier protein] => 3-Oxooctanoyl-[acp]. Hexanoyl-[acp] + Malonyl-[acyl-carrier protein] <=> 3-Oxooctanoyl-[acp] + CO2 + Acyl-carrier protein (R04957, EC 2.3.1.179). Catalysed by 3-oxoacyl-[acyl-carrier-protein] synthase II: NC81_00795.
10. 3-Oxooctanoyl-[acp] => (3R)-3-Hydroxyoctanoyl-[acyl-carrier protein]. (3R)-3-Hydroxyoctanoyl-[acyl-carrier protein] + NADP+ <=> 3-Oxooctanoyl-[acp] + NADPH + H+ (R04536, EC 1.1.1.100). Catalysed by 3-oxoacyl-[acyl-carrier protein] reductase: NC81_02575.
11. (3R)-3-Hydroxyoctanoyl-[acyl-carrier protein] => trans-Oct-2-enoyl-[acp]. (3R)-3-Hydroxyoctanoyl-[acyl-carrier protein] <=> trans-Oct-2-enoyl-[acp] + H2O (R04537, EC 4.2.1.59). Catalysed by 3-hydroxyacyl-[acyl-carrier-protein] dehydratase: NC81_04155.
12. trans-Oct-2-enoyl-[acp] => Octanoyl-[acp]. Octanoyl-[acp] + NAD+ <=> trans-Oct-2-enoyl-[acp] + NADH + H+ (R04958, EC 1.3.1.9). Catalysed by enoyl-[acyl-carrier protein] reductase I: NC81_01885. Alternatively: Octanoyl-[acp] + NADP+ <=> trans-Oct-2-enoyl-[acp] + NADPH + H+ (R04959, EC 1.3.1.10). Catalysed by enoyl-[acyl-carrier protein] reductase I: NC81_01885.
13. Octanoyl-[acp] + Malonyl-[acyl-carrier protein] => 3-Oxodecanoyl-[acp]. Octanoyl-[acp] + Malonyl-[acyl-carrier protein] <=> 3-Oxodecanoyl-[acp] + CO2 + Acyl-carrier protein (R04960, EC 2.3.1.179). Catalysed by 3-oxoacyl-[acyl-carrier-protein] synthase II: NC81_00795.
14. 3-Oxodecanoyl-[acp] => (3R)-3-Hydroxydecanoyl-[acyl-carrier protein]. (3R)-3-Hydroxydecanoyl-[acyl-carrier protein] + NADP+ <=> 3-Oxodecanoyl-[acp] + NADPH (R04534, EC 1.1.1.100). Catalysed by 3-oxoacyl-[acyl-carrier protein] reductase: NC81_02575.
15. (3R)-3-Hydroxydecanoyl-[acyl-carrier protein] => trans-Dec-2-enoyl-[acp]. (3R)-3-Hydroxydecanoyl-[acyl-carrier protein] <=> trans-Dec-2-enoyl-[acp] + H2O (R04535, EC 4.2.1.59). Catalysed by 3-hydroxyacyl-[acyl-carrier-protein] dehydratase: NC81_04155.
16. trans-Dec-2-enoyl-[acp] => Decanoyl-[acp]. Decanoyl-[acp] + NAD+ <=> trans-Dec-2-enoyl-[acp] + NADH + H+ (R04961, EC 1.3.1.9). Catalysed by enoyl-[acyl-carrier protein] reductase I: NC81_01885. Alternatively: Decanoyl-[acp] + NADP+ <=> trans-Dec-2-enoyl-[acp] + NADPH + H+ (R04962, EC 1.3.1.10). Catalysed by enoyl-[acyl-carrier protein] reductase I: NC81_01885.
17. Decanoyl-[acp] + Malonyl-[acyl-carrier protein] => 3-Oxododecanoyl-[acp]. Decanoyl-[acp] + Malonyl-[acyl-carrier protein] <=> 3-Oxododecanoyl-[acp] + CO2 + Acyl-carrier protein (R04963, EC 2.3.1.179). Catalysed by 3-oxoacyl-[acyl-carrier-protein] synthase II: NC81_00795.
18. 3-Oxododecanoyl-[acp] => (3R)-3-Hydroxydodecanoyl-[acyl-carrier protein]. (3R)-3-Hydroxydodecanoyl-[acyl-carrier protein] + NADP+ <=> 3-Oxododecanoyl-[acp] + NADPH + H+ (R04964, EC 1.1.1.100). Catalysed by 3-oxoacyl-[acyl-carrier protein] reductase: NC81_02575.
19. (3R)-3-Hydroxydodecanoyl-[acyl-carrier protein] => trans-Dodec-2-enoyl-[acp]. (3R)-3-Hydroxydodecanoyl-[acyl-carrier protein] <=> trans-Dodec-2-enoyl-[acp] + H2O (R04965, EC 4.2.1.59). Catalysed by 3-hydroxyacyl-[acyl-carrier-protein] dehydratase: NC81_04155.
20. trans-Dodec-2-enoyl-[acp] => Dodecanoyl-[acyl-carrier protein]. Dodecanoyl-[acyl-carrier protein] + NAD+ <=> trans-Dodec-2-enoyl-[acp] + NADH + H+ (R04724, EC 1.3.1.9). Catalysed by enoyl-[acyl-carrier protein] reductase I: NC81_01885. Alternatively: Dodecanoyl-[acyl-carrier protein] + NADP+ <=> trans-Dodec-2-enoyl-[acp] + NADPH + H+ (R04725, EC 1.3.1.10). Catalysed by enoyl-[acyl-carrier protein] reductase I: NC81_01885.
21. Dodecanoyl-[acyl-carrier protein] + Malonyl-[acyl-carrier protein] => 3-Oxotetradecanoyl-[acp]. Dodecanoyl-[acyl-carrier protein] + Malonyl-[acyl-carrier protein] <=> 3-Oxotetradecanoyl-[acp] + CO2 + Acyl-carrier protein (R04726, EC 2.3.1.179). Catalysed by 3-oxoacyl-[acyl-carrier-protein] synthase II: NC81_00795.
22. 3-Oxotetradecanoyl-[acp] => (3R)-3-Hydroxytetradecanoyl-[acyl-carrier protein]. (3R)-3-Hydroxytetradecanoyl-[acyl-carrier protein] + NADP+ <=> 3-Oxotetradecanoyl-[acp] + NADPH + H+ (R04566, EC 1.1.1.100). Catalysed by 3-oxoacyl-[acyl-carrier protein] reductase: NC81_02575.
23. (3R)-3-Hydroxytetradecanoyl-[acyl-carrier protein] => trans-Tetradec-2-enoyl-[acp]. (3R)-3-Hydroxytetradecanoyl-[acyl-carrier protein] <=> trans-Tetradec-2-enoyl-[acp] + H2O (R04568, EC 4.2.1.59). Catalysed by 3-hydroxyacyl-[acyl-carrier-protein] dehydratase: NC81_04155.
24. trans-Tetradec-2-enoyl-[acp] => Tetradecanoyl-[acp]. Tetradecanoyl-[acp] + NAD+ <=> trans-Tetradec-2-enoyl-[acp] + NADH + H+ (R04966, EC 1.3.1.9). Catalysed by enoyl-[acyl-carrier protein] reductase I: NC81_01885. Alternatively: Tetradecanoyl-[acp] + NADP+ <=> trans-Tetradec-2-enoyl-[acp] + NADPH + H+ (R04967, EC 1.3.1.10). Catalysed by enoyl-[acyl-carrier protein] reductase I: NC81_01885.
25. Tetradecanoyl-[acp] + Malonyl-[acyl-carrier protein] => 3-Oxohexadecanoyl-[acp]. Tetradecanoyl-[acp] + Malonyl-[acyl-carrier protein] <=> 3-Oxohexadecanoyl-[acp] + CO2 + Acyl-carrier protein (R04968, EC 2.3.1.179). Catalysed by 3-oxoacyl-[acyl-carrier-protein] synthase II: NC81_00795.
26. 3-Oxohexadecanoyl-[acp] => (3R)-3-Hydroxypalmitoyl-[acyl-carrier protein]. (3R)-3-Hydroxypalmitoyl-[acyl-carrier protein] + NADP+ <=> 3-Oxohexadecanoyl-[acp] + NADPH + H+ (R04543, EC 1.1.1.100). Catalysed by 3-oxoacyl-[acyl-carrier protein] reductase: NC81_02575.
27. (3R)-3-Hydroxypalmitoyl-[acyl-carrier protein] => trans-Hexadec-2-enoyl-[acp]. (3R)-3-Hydroxypalmitoyl-[acyl-carrier protein] <=> trans-Hexadec-2-enoyl-[acp] + H2O (R04544, EC 4.2.1.59). Catalysed by 3-hydroxyacyl-[acyl-carrier-protein] dehydratase: NC81_04155.
28. trans-Hexadec-2-enoyl-[acp] => Hexadecanoyl-[acp]. Hexadecanoyl-[acp] + NAD+ <=> trans-Hexadec-2-enoyl-[acp] + NADH + H+ (R04969, EC 1.3.1.9). Catalysed by enoyl-[acyl-carrier protein] reductase I: NC81_01885. Alternatively: Hexadecanoyl-[acp] + NADP+ <=> trans-Hexadec-2-enoyl-[acp] + NADPH + H+ (R04970, EC 1.3.1.10). Catalysed by enoyl-[acyl-carrier protein] reductase I: NC81_01885.

Fatty acid biosynthesis, initiation (module M00082, complete in this genome)
1. Acetyl-CoA => Malonyl-CoA. ATP + Acetyl-CoA + HCO3- <=> ADP + Orthophosphate + Malonyl-CoA (R00742, EC 6.4.1.2). Catalysed by acetyl-CoA carboxylase, biotin carboxylase subunit: NC81_01985; acetyl-CoA carboxylase carboxyl transferase subunit alpha: NC81_02715; acetyl-CoA carboxylase carboxyl transferase subunit beta: NC81_02860; acetyl-CoA carboxylase biotin carboxyl carrier protein: NC81_01980.
2. Malonyl-CoA => Malonyl-[acyl-carrier protein]. Malonyl-CoA + Acyl-carrier protein <=> CoA + Malonyl-[acyl-carrier protein] (R01626, EC 2.3.1.39). Catalysed by [acyl-carrier-protein] S-malonyltransferase: NC81_02580.
3. From the substrate of step 1: Acetyl-CoA => Acetyl-[acyl-carrier protein]. Reaction R01624. No gene is listed for this step.
4. Acetyl-[acyl-carrier protein] + Malonyl-[acyl-carrier protein] => Acetoacetyl-[acp]. Reaction R04355 (NC81_00795), as in step 1 of module M00083.
- Alternative to steps 3-4: Acetyl-CoA + Malonyl-[acyl-carrier protein] => Acetoacetyl-[acp]. Acetyl-CoA + Malonyl-[acyl-carrier protein] <=> Acetoacetyl-[acp] + CoA + CO2 (R10707, EC 2.3.1.180). Catalysed by 3-oxoacyl-[acyl-carrier-protein] synthase III: NC81_02585.

Further reactions
- Hexadecanoyl-[acp] => 3-Oxostearoyl-[acp]. Hexadecanoyl-[acp] + Malonyl-[acyl-carrier protein] <=> 3-Oxostearoyl-[acp] + Acyl-carrier protein + CO2 (R07762, EC 2.3.1.179). Catalysed by 3-oxoacyl-[acyl-carrier-protein] synthase II: NC81_00795.
- 3-Oxostearoyl-[acp] => (3R)-3-Hydroxyoctadecanoyl-[acyl-carrier protein]. 3-Oxostearoyl-[acp] + NADPH + H+ <=> (3R)-3-Hydroxyoctadecanoyl-[acyl-carrier protein] + NADP+ (R07763, EC 1.1.1.100). Catalysed by 3-oxoacyl-[acyl-carrier protein] reductase: NC81_02575.
- (3R)-3-Hydroxyoctadecanoyl-[acyl-carrier protein] => (2E)-Octadecenoyl-[acp]. (3R)-3-Hydroxyoctadecanoyl-[acyl-carrier protein] <=> (2E)-Octadecenoyl-[acp] + H2O (R07764, EC 2.3.1.-, 4.2.1.-). Catalysed by 3-hydroxyacyl-[acyl-carrier-protein] dehydratase: NC81_04155.
- (2E)-Octadecenoyl-[acp] => Octadecanoyl-[acyl-carrier protein]. (2E)-Octadecenoyl-[acp] + NADH + H+ <=> Octadecanoyl-[acyl-carrier protein] + NAD+ (R07765, EC 1.3.1.9). Catalysed by enoyl-[acyl-carrier protein] reductase I: NC81_01885.

Modules complete in this genome
- Fatty acid biosynthesis, initiation (M00082)
- Fatty acid biosynthesis, elongation (M00083)
